One subsystem of AGORA2 Acinetobacter baumannii AC12, a genome-scale metabolic model of Acinetobacter baumannii AC12, version 2.01: 22 reactions and 28 genes.

- ammonioacetone + H2O + O2 → Hydrogen peroxide + methylglyoxal + Ammonium in the cytosol. Aminoacetone:Oxygen Oxidoreductase (Deaminating) (Flavin-Containing) (EC 1.4.3.21, 1.4.3.4, 1.4.3.6), encoded by Acinetobacter_baumannii_AC12__.RAST.CDS.1011.
- L-aspartate + ATP → 4-Phospho-L-aspartate + ADP in the cytosol. aspartate kinase, irreversible, encoded by 1198108.3.322.peg.
- L-Aspartate 4-semialdehyde + NADP+ + phosphate ⇌ 4-Phospho-L-aspartate + H+ + NADPH in the cytosol. aspartate-semialdehyde dehydrogenase (EC 1.2.1.11), encoded by 1198108.3.859_2.peg.
- Choline + NAD+ → betaine aldehyde + H+ + NADH in the cytosol. choline dehydrogenase (EC 1.1.1.-, 1.1.1.1), encoded by Acinetobacter_baumannii_AC12__.RAST.CDS.1608.
- betaine aldehyde + H2O + NAD+ → glycine betaine + 2 H+ + NADH in the cytosol. betaine-aldehyde dehydrogenase (EC 1.2.1.8), encoded by Acinetobacter_baumannii_AC12__.RAST.CDS.1609.
- betaine aldehyde + H2O + NADP+ → glycine betaine + 2 H+ + NADPH in the cytosol. betaine-aldehyde dehydrogenase (EC 1.2.1.8), encoded by Acinetobacter_baumannii_AC12__.RAST.CDS.1609.
- O2 + D-proline → 1-pyrroline-2-carboxylate + Hydrogen peroxide + H+ in the cytosol. pro-D[c]:oxygen oxidoreductase (deaminating) (EC 1.4.3.3), encoded by Acinetobacter_baumannii_AC12__.RAST.CDS.3352.
- H+ + 3-hydroxypyruvate + NADH ⇌ D-glycerate + NAD+ in the cytosol. glycerate dehydrogenase (EC 1.1.1.29), encoded by Acinetobacter_baumannii_AC12__.RAST.CDS.3310.
- H+ + 3-hydroxypyruvate + NADPH ⇌ D-glycerate + NADP+ in the cytosol. Glycerate dehydrogenase (NADP) (EC 1.1.1.79, 1.1.1.81), encoded by Acinetobacter_baumannii_AC12__.RAST.CDS.3310.
- L-homoserine + NAD+ ⇌ L-Aspartate 4-semialdehyde + H+ + NADH in the cytosol. homoserine dehydrogenase (NADH) (EC 1.1.1.3), encoded by 1198108.3.1436.peg or 1198108.3.2341.peg.
- L-homoserine + NADP+ ⇌ L-Aspartate 4-semialdehyde + H+ + NADPH in the cytosol. homoserine dehydrogenase (NADPH) (EC 1.1.1.3), encoded by 1198108.3.1436.peg or 1198108.3.2341.peg.
- ATP + L-homoserine → ADP + H+ + O-phosphonato-L-homoserine(2-) in the cytosol. homoserine kinase (EC 2.7.1.39), encoded by 1198108.3.2142_6.peg.
- H2O + O-phosphonato-L-homoserine(2-) → phosphate + L-threonine in the cytosol. Threonine Synthase (EC 4.2.3.1), encoded by 1198108.3.2340.peg.
- L-threonine → 2-Oxobutanoate + Ammonium in the cytosol. L-Threonine Deaminase (EC 4.3.1.19), encoded by 1198108.3.2453_3.peg or 1198108.3.2587_2.peg or 1198108.3.2588_2.peg or 1198108.3.3382_2.peg.
- 3-Phospho-D-glycerate + NAD+ ⇌ 3-phosphonatooxypyruvate(3-) + H+ + NADH in the cytosol. 3-Phospho-D-glycerateNAD+ 2-oxidoreductase (EC 1.1.1.95), encoded by 1198108.3.3114.peg.
- 3-phosphonatooxypyruvate(3-) + L-glutamate → 2-Oxoglutarate + O-Phospho-L-serine in the cytosol. Phosphoserine Transaminase (EC 2.6.1.52), encoded by 1198108.3.1902_2.peg.
- H2O + O-Phospho-L-serine → phosphate + L-serine in the cytosol. Phosphoserine Phosphatase (L-Serine) (EC 3.1.3.3), encoded by 1198108.3.1209_4.peg or 1198108.3.1304_4.peg or 1198108.3.1815_4.peg or 1198108.3.3295_4.peg or 1198108.3.842_4.peg.
- L-serine + 5,6,7,8-Tetrahydrofolate ⇌ Glycine + H2O + 5,10-Methylenetetrahydrofolate in the cytosol. Glycine Hydroxymethyltransferase, Reversible (EC 2.1.2.1), encoded by 1198108.3.2273.peg.
- Glycine + H+ + Lipoylprotein → S-Aminomethyldihydrolipoylprotein + CO2 in the cytosol. glycine-cleavage complex (EC 1.4.4.2), encoded by Acinetobacter_baumannii_AC12__.RAST.CDS.362 or Acinetobacter_baumannii_AC12__.RAST.CDS.1738.
- S-Aminomethyldihydrolipoylprotein + 5,6,7,8-Tetrahydrofolate → Dihydrolipolprotein + 5,10-Methylenetetrahydrofolate + Ammonium in the cytosol. glycine cleavage complex (EC 2.1.2.10), encoded by Acinetobacter_baumannii_AC12__.RAST.CDS.3635 and unknown gene.
- Dihydrolipolprotein + NAD+ → H+ + Lipoylprotein + NADH in the cytosol. glycine-cleavage complex (EC 1.8.1.4), encoded by Acinetobacter_baumannii_AC12__.RAST.CDS.1971 or ((Acinetobacter_baumannii_AC12__.RAST.CDS.362 or Acinetobacter_baumannii_AC12__.RAST.CDS.1738) and Acinetobacter_baumannii_AC12__.RAST.CDS.3635) or (unknown gene and Acinetobacter_baumannii_AC12__.RAST.CDS.3635 and unknown gene).
- D-serine → Ammonium + Pyruvate in the cytosol. d_Serine deaminase (EC 4.3.1.18), encoded by Acinetobacter_baumannii_AC12__.RAST.CDS.1657.

Subsystem: Glycine, serine, alanine, and threonine metabolism